AGORA2 Escherichia coli PA24: genome-scale metabolic model of Escherichia coli PA24 (version 2.01)
AGORA2 reconstructs the metabolism of human-associated microbes: drafts from KBase/ModelSEED refined with the DEMETER pipeline (Heinken et al. 2023, PMID 36658342).

The model has 3143 reactions, 2579 metabolites and 899 genes. Metabolites by compartment: cytosol 1483, extracellular space 548, periplasm 548.

Subsystems (reactions, genes):
- Transport, periplasmatic: 1129, 0
- Exchange/demand reaction: 570, 106
- Glycerophospholipid metabolism: 190, 31
- Drug metabolism: 184, 4
- Fatty acid synthesis: 126, 10
- Nucleotide interconversion: 77, 47
- Arginine and proline metabolism: 36, 36
- Cell wall biosynthesis: 36, 22
- Reactions with no subsystem: 36, 14
- Glycolysis/gluconeogenesis: 33, 42
- Lipopolysaccharide biosynthesis: 30, 22
- Valine, leucine, and isoleucine metabolism: 29, 28
- Ubiquinone and other terpenoid-quinone biosynthesis: 27, 17
- Phenylalanine metabolism: 25, 25
- Pentose phosphate pathway: 25, 20
- Folate metabolism: 24, 19
- Citric acid cycle: 23, 31
- Pyruvate metabolism: 23, 32
- Pyrimidine synthesis: 23, 17
- Methionine and cysteine metabolism: 20, 22
- Vitamin B12 metabolism: 20, 13
- Starch and sucrose metabolism: 20, 14
- Glycine, serine, alanine, and threonine metabolism: 20, 23
- Fructose and mannose metabolism: 19, 23
- Peptide metabolism: 18, 9
- NAD metabolism: 18, 16
- Biotin metabolism: 17, 9
- Terpenoid backbone biosynthesis: 16, 9
- Lysine metabolism: 15, 11
- Vitamin B6 metabolism: 14, 15
- Purine catabolism: 14, 15
- Pentose and glucuronate interconversions: 14, 14
- Thiamine metabolism: 14, 14
- Vitamin B2 metabolism: 14, 13
- Aminosugar metabolism: 13, 13
- Purine synthesis: 13, 11
- Histidine metabolism: 13, 10
- Glyoxylate and dicarboxylate metabolism: 13, 20
- CoA synthesis: 12, 11
- Pyrimidine catabolism: 12, 7
- Propanoate metabolism: 11, 13
- Tryptophan metabolism: 11, 12
- Glutamate metabolism: 10, 15
- Fatty acid oxidation: 10, 10
- Alanine and aspartate metabolism: 10, 13
- Heme synthesis: 9, 8
- Butanoate metabolism: 8, 7
- Glutathione metabolism: 8, 14
- Galactose metabolism: 8, 9
- Urea cycle: 7, 10
- Sulfur metabolism: 7, 9
- Ascorbate and aldarate metabolism: 6, 4
- Nitrogen metabolism: 6, 3
- Tyrosine metabolism: 5, 7
- Unassigned: 5, 3
- Nucleotide salvage pathway: 4, 4
- Others: 4, 4
- Cholesterol metabolism: 4, 3
- Bile acid metabolism: 3, 0
- Tetrahydrobiopterin metabolism: 3, 2
- Plant polysaccharide degradation: 3, 1
- Inositol phosphate metabolism: 3, 1
- ROS detoxification: 3, 8
- Aminobenzoate degradation: 2, 2
- Beta-alanine metabolism: 2, 2
- Biosynthesis of siderophore group nonribosomal peptides: 2, 2
- Nucleotide sugar metabolism: 2, 2
- tRNA Charging: 2, 2
- Carbon fixation pathways in prokaryotes: 1, 2
- Benzoate degradation: 1, 0
- Transport, extracellular: 1, 0
- Heparan sulfate degradation: 1, 2
- Miscellaneous: 1, 2
- Squalene and cholesterol synthesis: 1, 1
- Oxidative phosphorylation: 1, 1
- Lipoate metabolism: 1, 1
- Selenoamino acid metabolism: 1, 1
- Naphthalene degradation: 1, 1